Pathway: Biosynthesis of various plant secondary metabolites - Francisella tularensis subsp. tularensis TI0902
KEGG pathway ftt00999
Organism: Francisella tularensis subsp. tularensis TI0902 (Prokaryotes > Bacteria > other Gammaproteobacteria > Francisella)
The steps and any description are KEGG's general ones. This genome's genes are matched to them by orthology.
Class: Metabolism > Biosynthesis of other secondary metabolites

Reactions:
  L-Methionine => S-Adenosyl-L-methionine. Orthophosphate + Diphosphate + S-Adenosyl-L-methionine <=> ATP + L-Methionine + H2O (R00177, EC 2.5.1.6). Catalysed by S-adenosylmethionine synthetase: metK (FTV_0140).
  3-Dehydroshikimate => 3,5-Dehydroshikimate. 3-Dehydroshikimate + NADP+ <=> 3,5-Dehydroshikimate + NADPH + H+ (R12885, EC 1.1.1.25). Catalysed by shikimate dehydrogenase: aroE1 (FTV_0222).
